761_or_mb1_mdr_rdr_dp_mb2_lib_bz_fix (JorgeAEP/JorgeEspejel_MasterThesis): Purine metabolism (De novo)
Organism: an organism or community that the file does not name
3 reactions and 4 genes.
The model file names no subsystems; reactions are grouped by the subsystem or pathway that their identifiers have in BiGG, VMH, KEGG or MetaCyc, so a group may be only a fragment of its pathway.

- ATP + Glycine + 5-Phospho-beta-D-ribosylamine <=> ADP + N1-(5-Phospho-D-ribosyl)glycinamide + H+ + Phosphate in the cytosol. Phosphoribosylamine---glycine ligase (EC 6.3.4.13), encoded by CMKDEE_00517.
- ATP + 2-(Formamido)-N1-(5-phospho-D-ribosyl)acetamidine => ADP + 5-amino-1-(5-phospho-D-ribosyl)imidazole + H+ + Phosphate in the cytosol. Phosphoribosylformylglycinamidine cyclo-ligase (EC 6.3.3.1), encoded by CMKDEE_00281.
- 5-amino-1-(5-phospho-D-ribosyl)imidazole + ATP + CO2 + H2O => 5-amino-1-(5-phospho-D-ribosyl)imidazole-4-carboxylate + ADP + 2 H+ + Phosphate in the cytosol. Phosphoribosylaminoimidazole carboxylase  ATP dependent, encoded by CMKDEE_00324 or (CMKDEE_00324 and CMKDEE_00325).

Genes: CMKDEE_00324, CMKDEE_00325, CMKDEE_00517, CMKDEE_00281